A KEGG organism pathway
Organism: Sceloporus undulatus (fence lizard) (Eukaryotes > Animals > Reptiles > Squamata) (part 6 of 14)
Genes are placed on KEGG's reference pathway by orthology. The organism may not use every step.

## Reaction sequence 87
Step 2: Globotriaosylceramide <=> Globoside. UDP-N-acetyl-D-galactosamine + Globotriaosylceramide <=> UDP + Globoside (R05962, EC 2.4.1.79). Catalysed by galactosylgalactosylglucosylceramide beta-D-acetylgalactosaminyltransferase: B3GALNT1 (121927083).

## Reaction sequence 88
Step 1: Lactosylceramide <=> Lc3Cer. UDP-N-acetyl-D-glucosamine + Lactosylceramide <=> UDP + Lc3Cer (R05971, EC 2.4.1.206). Catalysed by beta-1,3-N-acetylglucosaminyltransferase 5: B3GNT5 (121925223).
Step 2: Lc3Cer <=> Lc4Cer. UDP-D-galactose + Lc3Cer <=> UDP + Lc4Cer (R06006, EC 2.4.1.86). Catalysed by beta-1,3-galactosyltransferase 1: B3GALT1 (121919712); beta-1,3-galactosyltransferase 2: 121923756, B3GALT2 (121927634).

## Reaction sequence 89
Step 1: Starch <=> D-Glucose 1-phosphate. Starch + Orthophosphate <=> Amylose + D-Glucose 1-phosphate (R02111, EC 2.4.1.1). Catalysed by glycogen phosphorylase: PYGM (121915621), PYGB (121916921), 121927249; glycogen debranching enzyme: AGL (121927948).
Step 2: D-Glucose 1-phosphate <=> D-Glucose 6-phosphate (R08639, EC 5.4.2.2). Catalysed by phosphoglucomutase: PGM1 (121928495).

## Reaction sequence 90
Step 1: GDP-mannose <=> GDP-4-dehydro-6-deoxy-D-mannose. GDP-mannose <=> GDP-4-dehydro-6-deoxy-D-mannose + H2O (R00888, EC 4.2.1.47). Catalysed by GDPmannose 4,6-dehydratase: GMDS (121929960).
Step 2: GDP-4-dehydro-6-deoxy-D-mannose <=> GDP-L-fucose. GDP-L-fucose + NADP+ <=> GDP-4-dehydro-6-deoxy-D-mannose + NADPH + H+ (R05692, EC 1.1.1.271). Catalysed by GDP-L-fucose synthase: GFUS (121928636).

## Reaction sequence 91
Step 1: L-Fucose <=> L-Fucose 1-phosphate. ATP + L-Fucose <=> ADP + L-Fucose 1-phosphate (R03161, EC 2.7.1.52). Catalysed by fucokinase: FCSK (121937553).
Step 2: L-Fucose 1-phosphate <=> GDP-L-fucose. GTP + L-Fucose 1-phosphate <=> Diphosphate + GDP-L-fucose (R01951, EC 2.7.7.30). Catalysed by fucose-1-phosphate guanylyltransferase: FPGT (121928998).

## Reaction sequence 92 (genes listed for only part of it)
Step 1: Cholesterol <=> 7alpha-Hydroxycholesterol. Cholesterol + Oxygen + [Reduced NADPH---hemoprotein reductase] <=> 7alpha-Hydroxycholesterol + [Oxidized NADPH---hemoprotein reductase] + H2O (R01463, EC 1.14.14.23). Catalysed by cholesterol 7alpha-monooxygenase: 121927812.
Step 2: 7alpha-Hydroxycholesterol <=> 7alpha-Hydroxycholest-4-en-3-one. 7alpha-Hydroxycholesterol + NAD+ <=> 7alpha-Hydroxycholest-4-en-3-one + NADH + H+ (R04263, EC 1.1.1.181). Catalysed by cholest-5-ene-3beta,7alpha-diol 3beta-dehydrogenase: HSD3B7 (121933324).
Step 3: 7alpha-Hydroxycholest-4-en-3-one <=> 4-Cholesten-7alpha,12alpha-diol-3-one. Reaction R04826. No gene is listed for this step.
Step 4: 4-Cholesten-7alpha,12alpha-diol-3-one <=> 7alpha,12alpha-Dihydroxy-5beta-cholestan-3-one. 7alpha,12alpha-Dihydroxy-5beta-cholestan-3-one + NADP+ <=> 4-Cholesten-7alpha,12alpha-diol-3-one + NADPH + H+ (R04823, EC 1.3.1.3). Catalysed by 3-oxo-5-beta-steroid 4-dehydrogenase: AKR1D1 (121931010).
Step 5: 7alpha,12alpha-Dihydroxy-5beta-cholestan-3-one <=> 3alpha,7alpha,12alpha-Trihydroxy-5beta-cholestane. Reaction R04824 or R04825. No gene is listed for this step.
Step 6: 3alpha,7alpha,12alpha-Trihydroxy-5beta-cholestane <=> 3alpha,7alpha,12alpha,26-Tetrahydroxy-5beta-cholestane. 3alpha,7alpha,12alpha-Trihydroxy-5beta-cholestane + Oxygen + 2 H+ + 2 Reduced adrenal ferredoxin <=> 3alpha,7alpha,12alpha,26-Tetrahydroxy-5beta-cholestane + H2O + 2 Oxidized adrenal ferredoxin (R04807, EC 1.14.15.15). Catalysed by cholestanetriol 26-monooxygenase: 121935066.
Step 7: 3alpha,7alpha,12alpha,26-Tetrahydroxy-5beta-cholestane <=> 3alpha,7alpha,12alpha-Trihydroxy-5beta-cholestan-26-al (R08759, EC 1.14.15.15). Catalysed by cholestanetriol 26-monooxygenase: 121935066.
Step 8: 3alpha,7alpha,12alpha-Trihydroxy-5beta-cholestan-26-al <=> 3alpha,7alpha,12alpha-Trihydroxy-5beta-cholestanoate. 3alpha,7alpha,12alpha-Trihydroxy-5beta-cholestan-26-al + Oxygen + 2 H+ + 2 Reduced adrenal ferredoxin <=> 3alpha,7alpha,12alpha-Trihydroxy-5beta-cholestanoate + H2O + 2 Oxidized adrenal ferredoxin (R08761, EC 1.14.15.15). Catalysed by cholestanetriol 26-monooxygenase: 121935066.
Step 9: 3alpha,7alpha,12alpha-Trihydroxy-5beta-cholestanoate <=> (25R)-3alpha,7alpha,12alpha-Trihydroxy-5beta-cholestan-26-oyl-CoA. Reaction R08733. No gene is listed for this step.
Step 10: (25R)-3alpha,7alpha,12alpha-Trihydroxy-5beta-cholestan-26-oyl-CoA <=> (25S)-3alpha,7alpha,12alpha-Trihydroxy-5beta-cholestan-26-oyl-CoA (R08734, EC 5.1.99.4). Catalysed by alpha-methylacyl-CoA racemase: 121920692, 121920693.
Step 11: (25S)-3alpha,7alpha,12alpha-Trihydroxy-5beta-cholestan-26-oyl-CoA <=> (24E)-3alpha,7alpha,12alpha-Trihydroxy-5beta-cholest-24-enoyl-CoA. Reaction R08735 (121920729, 121920730, 121924949), as in step 1 of reaction sequence 22.
Step 12: (24E)-3alpha,7alpha,12alpha-Trihydroxy-5beta-cholest-24-enoyl-CoA <=> (24R,25R)-3alpha,7alpha,12alpha,24-Tetrahydroxy-5beta-cholestanoyl-CoA. Reaction R04813 (HSD17B4), as in step 2 of reaction sequence 22.
Step 13: (24R,25R)-3alpha,7alpha,12alpha,24-Tetrahydroxy-5beta-cholestanoyl-CoA <=> 3alpha,7alpha,12alpha-Trihydroxy-5beta-24-oxocholestanoyl-CoA. Reaction R04812 (HSD17B4), as in step 3 of reaction sequence 22.
Step 14: 3alpha,7alpha,12alpha-Trihydroxy-5beta-24-oxocholestanoyl-CoA <=> Choloyl-CoA. Reaction R03719 (SCP2), as in step 4 of reaction sequence 22.
Step 15: Choloyl-CoA <=> Cholic acid. Choloyl-CoA + H2O <=> Cholic acid + CoA (R07296, EC 3.1.2.27). Catalysed by bile acid-CoA:amino acid N-acyltransferase: 121930998; acyl-CoA thioesterase 8: ACOT8 (121928202).
Step 16: From the product of step 2: 7alpha-Hydroxycholest-4-en-3-one <=> 7alpha-Hydroxy-5beta-cholestan-3-one. 7alpha-Hydroxy-5beta-cholestan-3-one + NADP+ <=> 7alpha-Hydroxycholest-4-en-3-one + NADPH + H+ (R04817, EC 1.3.1.3). Catalysed by 3-oxo-5-beta-steroid 4-dehydrogenase: AKR1D1.
Step 17: 7alpha-Hydroxy-5beta-cholestan-3-one <=> 3alpha,7alpha-Dihydroxy-5beta-cholestane. Reaction R04818 or R04819. No gene is listed for this step.
Step 18: 3alpha,7alpha-Dihydroxy-5beta-cholestane <=> 3alpha,7alpha,26-Trihydroxy-5beta-cholestane. 3alpha,7alpha-Dihydroxy-5beta-cholestane + Oxygen + 2 H+ + 2 Reduced adrenal ferredoxin <=> 3alpha,7alpha,26-Trihydroxy-5beta-cholestane + H2O + 2 Oxidized adrenal ferredoxin (R04806, EC 1.14.15.15). Catalysed by cholestanetriol 26-monooxygenase: 121935066.
Step 19: 3alpha,7alpha,26-Trihydroxy-5beta-cholestane <=> 3alpha,7alpha-Dihydroxy-5beta-cholestan-26-al (R08758, EC 1.14.15.15). Catalysed by cholestanetriol 26-monooxygenase: 121935066.
Step 20: 3alpha,7alpha-Dihydroxy-5beta-cholestan-26-al <=> 3alpha,7alpha-Dihydroxy-5beta-cholestanate. 3alpha,7alpha-Dihydroxy-5beta-cholestan-26-al + Oxygen + 2 H+ + 2 Reduced adrenal ferredoxin <=> 3alpha,7alpha-Dihydroxy-5beta-cholestanate + H2O + 2 Oxidized adrenal ferredoxin (R08760, EC 1.14.15.15). Catalysed by cholestanetriol 26-monooxygenase: 121935066.
Step 21: 3alpha,7alpha-Dihydroxy-5beta-cholestanate <=> (25R)-3alpha,7alpha-Dihydroxy-5beta-cholestanoyl-CoA. Reaction R08738. No gene is listed for this step.
Step 22: (25R)-3alpha,7alpha-Dihydroxy-5beta-cholestanoyl-CoA <=> (25S)-3alpha,7alpha-Dihydroxy-5beta-cholestanoyl-CoA (R08739, EC 5.1.99.4). Catalysed by alpha-methylacyl-CoA racemase: 121920692, 121920693.
Step 23: (25S)-3alpha,7alpha-Dihydroxy-5beta-cholestanoyl-CoA <=> (24E)-3alpha,7alpha-Dihydroxy-5beta-cholest-24-enoyl-CoA. Reaction R08740 (121920729, 121920730, 121924949), as in step 5 of reaction sequence 22.
Step 24: (24E)-3alpha,7alpha-Dihydroxy-5beta-cholest-24-enoyl-CoA <=> (24R,25R)-3alpha,7alpha,24-Trihydroxy-5beta-cholestanoyl-CoA. Reaction R04809 (HSD17B4), as in step 6 of reaction sequence 22.
Step 25: (24R,25R)-3alpha,7alpha,24-Trihydroxy-5beta-cholestanoyl-CoA <=> 3alpha,7alpha-Dihydroxy-5beta-24-oxocholestanoyl-CoA. Reaction R04810 (HSD17B4), as in step 7 of reaction sequence 22.
Step 26: 3alpha,7alpha-Dihydroxy-5beta-24-oxocholestanoyl-CoA <=> Chenodeoxycholoyl-CoA. Reaction R04811 (SCP2), as in step 8 of reaction sequence 22.
Step 27: Chenodeoxycholoyl-CoA <=> Chenodeoxycholate. Chenodeoxycholate + CoA <=> Chenodeoxycholoyl-CoA + H2O (R03974, EC 3.1.2.27). Catalysed by bile acid-CoA:amino acid N-acyltransferase: 121930998; acyl-CoA thioesterase 8: ACOT8.

## Reaction sequence 93
Step 1: Acetyl-CoA + Oxaloacetate <=> Citrate. Reaction R00351 (CS), as in step 1 of reaction sequence 17.
Step 2: Citrate <=> Isocitrate. Reaction R01325 (ACO1, ACO2), as in step 2 of reaction sequence 17. Then: Reaction R01900 (ACO1, ACO2), as in step 2 of reaction sequence 17. Alternatively: Reaction R01324 (ACO1, ACO2), as in step 2 of reaction sequence 17.
Step 3: Isocitrate <=> 2-Oxoglutarate. Reaction R01899 (IDH1, IDH2), as in step 3 of reaction sequence 17. Then: Reaction R00268 (IDH1, IDH2), as in step 3 of reaction sequence 17. Alternatively: Reaction R00267 (IDH1, IDH2), as in step 3 of reaction sequence 17. Alternatively: Reaction R00709 (IDH3G, IDH3B, IDH3A), as in step 3 of reaction sequence 17.
Step 4: 2-Oxoglutarate + Enzyme N6-(lipoyl)lysine => [Dihydrolipoyllysine-residue succinyltransferase] S-succinyldihydrolipoyllysine. 2-Oxoglutarate + Thiamin diphosphate <=> 3-Carboxy-1-hydroxypropyl-ThPP + CO2 (R00621, EC 1.2.4.2). Catalysed by 2-oxoglutarate dehydrogenase E1 component: OGDHL (121926663), OGDH (121932896). Then: 3-Carboxy-1-hydroxypropyl-ThPP + Enzyme N6-(lipoyl)lysine <=> [Dihydrolipoyllysine-residue succinyltransferase] S-succinyldihydrolipoyllysine + Thiamin diphosphate (R03316, EC 1.2.4.2). Catalysed by 2-oxoglutarate dehydrogenase E1 component: OGDHL, OGDH. Alternatively: 2-Oxoglutarate + Enzyme N6-(lipoyl)lysine <=> [Dihydrolipoyllysine-residue succinyltransferase] S-succinyldihydrolipoyllysine + CO2 (R01700, EC 1.2.4.2). Catalysed by 2-oxoglutarate dehydrogenase E1 component: OGDHL, OGDH.
Step 5: [Dihydrolipoyllysine-residue succinyltransferase] S-succinyldihydrolipoyllysine => Succinyl-CoA + Enzyme N6-(dihydrolipoyl)lysine. Succinyl-CoA + Enzyme N6-(dihydrolipoyl)lysine <=> CoA + [Dihydrolipoyllysine-residue succinyltransferase] S-succinyldihydrolipoyllysine (R02570, EC 2.3.1.61). Catalysed by 2-oxoglutarate dehydrogenase E2 component (dihydrolipoamide succinyltransferase): DLST.
Step 6: Enzyme N6-(dihydrolipoyl)lysine <=> Enzyme N6-(lipoyl)lysine. Reaction R07618 (DLD), as in step 7 of reaction sequence 9.
Step 7: Succinyl-CoA <=> Succinate. GTP + Succinate + CoA <=> GDP + Orthophosphate + Succinyl-CoA (R00432, EC 6.2.1.4). Catalysed by succinyl-CoA synthetase alpha subunit: SUCLG1 (121931347); succinyl-CoA synthetase beta subunit: SUCLG2 (121922832), SUCLA2 (121932627), 121933144, 121933145. Alternatively: ITP + Succinate + CoA <=> IDP + Orthophosphate + Succinyl-CoA (R00727, EC 6.2.1.4). Catalysed by succinyl-CoA synthetase alpha subunit: SUCLG1; succinyl-CoA synthetase beta subunit: SUCLG2, SUCLA2, 121933144, 121933145.
Step 8: Succinate <=> Fumarate. Quinone + Succinate <=> Hydroquinone + Fumarate (R02164, EC 1.3.5.1). Catalysed by succinate dehydrogenase (ubiquinone) flavoprotein subunit: SDHA (121934876); succinate dehydrogenase (ubiquinone) iron-sulfur subunit: SDHB (121936288); succinate dehydrogenase (ubiquinone) cytochrome b560 subunit: SDHC (121915695).
Step 9: Fumarate <=> (S)-Malate. (S)-Malate <=> Fumarate + H2O (R01082, EC 4.2.1.2). Catalysed by fumarate hydratase, class II: FH (121934596).
Step 10: (S)-Malate <=> Oxaloacetate. (S)-Malate + NAD+ <=> Oxaloacetate + NADH + H+ (R00342, EC 1.1.1.37). Catalysed by malate dehydrogenase: MDH1 (121924114); malate dehydrogenase: MDH2 (121916832).

## Reaction sequence 94 (genes listed for only part of it)
Step 1: GTP <=> Formamidopyrimidine nucleoside triphosphate. Reaction R00428 (GCH1, 121920008), as in step 1 of reaction sequence 32.
Step 2: Formamidopyrimidine nucleoside triphosphate <=> 2,5-Diaminopyrimidine nucleoside triphosphate. Reaction R05046 (GCH1, 121920008), as in step 2 of reaction sequence 32.
Step 3: 2,5-Diaminopyrimidine nucleoside triphosphate <=> 2,5-Diamino-6-(5'-triphosphoryl-3',4'-trihydroxy-2'-oxopentyl)-amino-4-oxopyrimidine. Reaction R05048 (GCH1, 121920008), as in step 3 of reaction sequence 32.
Step 4: 2,5-Diamino-6-(5'-triphosphoryl-3',4'-trihydroxy-2'-oxopentyl)-amino-4-oxopyrimidine <=> 7,8-Dihydroneopterin 3'-triphosphate. Reaction R04639 (GCH1, 121920008), as in step 4 of reaction sequence 32.
Step 5: 7,8-Dihydroneopterin 3'-triphosphate <=> Dihydroneopterin phosphate. Reaction R04638. No gene is listed for this step.
Step 6: Dihydroneopterin phosphate <=> 7,8-Dihydroneopterin. Reaction R04621. No gene is listed for this step.
* Alternative to steps 5-6: 7,8-Dihydroneopterin 3'-triphosphate <=> 7,8-Dihydroneopterin. 7,8-Dihydroneopterin 3'-triphosphate + 3 H2O <=> 7,8-Dihydroneopterin + 3 Orthophosphate (R04620, EC 3.1.3.1). Catalysed by alkaline phosphatase: 121925999, ALPL (121937240).
Step 7: 7,8-Dihydroneopterin <=> 6-(Hydroxymethyl)-7,8-dihydropterin. Reaction R03504. No gene is listed for this step.
Step 8: 6-(Hydroxymethyl)-7,8-dihydropterin <=> 6-Hydroxymethyl-7,8-dihydropterin diphosphate. Reaction R03503. No gene is listed for this step.
Step 9: From the product of step 7: 6-(Hydroxymethyl)-7,8-dihydropterin <=> Dihydropteroate. Reaction R03066. No gene is listed for this step.
Step 10: From the product of step 8: 6-Hydroxymethyl-7,8-dihydropterin diphosphate <=> Dihydropteroate. Reaction R03067. No gene is listed for this step.
Step 11: Dihydropteroate <=> Dihydrofolate. ATP + Dihydropteroate + L-Glutamate <=> ADP + Orthophosphate + Dihydrofolate (R02237, EC 6.3.2.17). Catalysed by folylpolyglutamate synthase: FPGS (121936520).
Step 12: Dihydrofolate <=> Tetrahydrofolate. Tetrahydrofolate + NAD+ <=> Dihydrofolate + NADH + H+ (R00936, EC 1.5.1.3). Catalysed by dihydrofolate reductase: DHFR (121920663). Alternatively: Tetrahydrofolate + NADP+ <=> Dihydrofolate + NADPH + H+ (R00939, EC 1.5.1.3). Catalysed by dihydrofolate reductase: DHFR.

## Reaction sequence 95 (genes listed for only part of it)
Step 1: D-Ribulose 1,5-bisphosphate <=> 2-Phosphoglycolate + 3-Phospho-D-glycerate. Reaction R03140. No gene is listed for this step.
Step 2: 2-Phosphoglycolate <=> Glycolate. Reaction R01334. No gene is listed for this step.
Step 3: Glycolate + Oxygen <=> Glyoxylate + Hydrogen peroxide (R00475, EC 1.1.3.15). Catalysed by (S)-2-hydroxy-acid oxidase: HAO1 (121920978), HAO2 (121923725).
Step 4: Hydrogen peroxide => Oxygen. 2 Hydrogen peroxide <=> Oxygen + 2 H2O (R00009, EC 1.11.1.6). Catalysed by catalase: CAT (121923489).
Step 5: From the product of step 3: Glyoxylate + L-Glutamate <=> 2-Oxoglutarate + Glycine. Glycine + 2-Oxoglutarate <=> Glyoxylate + L-Glutamate (R00372, EC 2.6.1.44). Catalysed by alanine-glyoxylate transaminase / (R)-3-amino-2-methylpropionate-pyruvate transaminase: AGXT2 (121921476); alanine-glyoxylate transaminase / serine-glyoxylate transaminase / serine-pyruvate transaminase: AGXT (121925014).
* Alternative to step 5: Glyoxylate <=> Glycine. L-Alanine + Glyoxylate <=> Pyruvate + Glycine (R00369, EC 2.6.1.44). Catalysed by alanine-glyoxylate transaminase / (R)-3-amino-2-methylpropionate-pyruvate transaminase: AGXT2; alanine-glyoxylate transaminase / serine-glyoxylate transaminase / serine-pyruvate transaminase: AGXT.
Step 6: Glycine <=> L-Serine. Reaction R00945 (SHMT1, SHMT2), as in step 1 of reaction sequence 40.
Step 7: L-Serine + Glyoxylate <=> Hydroxypyruvate + Glycine (R00588, EC 2.6.1.45). Catalysed by alanine-glyoxylate transaminase / serine-glyoxylate transaminase / serine-pyruvate transaminase: AGXT.
Step 8: Hydroxypyruvate <=> D-Glycerate. D-Glycerate + NAD+ <=> Hydroxypyruvate + NADH + H+ (R01388, EC 1.1.1.81). Catalysed by glyoxylate/hydroxypyruvate reductase: GRHPR (121922833). Alternatively: D-Glycerate + NADP+ <=> Hydroxypyruvate + NADPH + H+ (R01392, EC 1.1.1.79, 1.1.1.81). Catalysed by glyoxylate/hydroxypyruvate reductase: GRHPR.
Step 9: D-Glycerate <=> 3-Phospho-D-glycerate. Reaction R01514. No gene is listed for this step.
Step 10: From the product of step 7: Glycine <=> Ammonia. Reaction R01221 (GLDC, DLD, AMT, GCSH), as in step 4 of reaction sequence 55.

## Reaction sequence 96
Step 1: L-Glutamine <=> Carbamoyl phosphate. 2 ATP + L-Glutamine + HCO3- + H2O <=> 2 ADP + Orthophosphate + L-Glutamate + Carbamoyl phosphate (R00575, EC 6.3.5.5). Catalysed by carbamoyl-phosphate synthase / aspartate carbamoyltransferase / dihydroorotase: CAD (121931149).
Step 2: Carbamoyl phosphate <=> N-Carbamoyl-L-aspartate. Carbamoyl phosphate + L-Aspartate <=> Orthophosphate + N-Carbamoyl-L-aspartate (R01397, EC 2.1.3.2). Catalysed by carbamoyl-phosphate synthase / aspartate carbamoyltransferase / dihydroorotase: CAD.
Step 3: N-Carbamoyl-L-aspartate <=> (S)-Dihydroorotate. (S)-Dihydroorotate + H2O <=> N-Carbamoyl-L-aspartate (R01993, EC 3.5.2.3). Catalysed by carbamoyl-phosphate synthase / aspartate carbamoyltransferase / dihydroorotase: CAD.
Step 4: (S)-Dihydroorotate <=> Orotate. (S)-Dihydroorotate + Quinone <=> Orotate + Hydroquinone (R01868, EC 1.3.5.2). Catalysed by dihydroorotate dehydrogenase: DHODH (121914248).
Step 5: Orotate + 5-Phospho-alpha-D-ribose 1-diphosphate <=> Orotidine 5'-phosphate. Orotidine 5'-phosphate + Diphosphate <=> Orotate + 5-Phospho-alpha-D-ribose 1-diphosphate (R01870, EC 2.4.2.10). Catalysed by uridine monophosphate synthetase: UMPS (121919467).
Step 6: Orotidine 5'-phosphate <=> UMP. Orotidine 5'-phosphate <=> UMP + CO2 (R00965, EC 4.1.1.23). Catalysed by uridine monophosphate synthetase: UMPS.

## Reaction sequence 97 (genes listed for only part of it)
Step 1: Propanoyl-CoA <=> Propenoyl-CoA. Electron-transferring flavoprotein + Propanoyl-CoA <=> Reduced electron-transferring flavoprotein + Propenoyl-CoA (R04432, EC 1.3.8.1). Catalysed by butyryl-CoA dehydrogenase: ACADS. Alternatively: Propanoyl-CoA + Oxygen <=> Propenoyl-CoA + Hydrogen peroxide (R12356, EC 1.3.3.6). Catalysed by acyl-CoA oxidase: ACOX1, ACOX3.
Step 2: Propenoyl-CoA <=> 3-Hydroxypropionyl-CoA. 3-Hydroxypropionyl-CoA <=> Propenoyl-CoA + H2O (R03045, EC 4.2.1.17). Catalysed by enoyl-CoA hydratase: ECHS1; enoyl-CoA hydratase / 3-hydroxyacyl-CoA dehydrogenase / 3,2-trans-enoyl-CoA isomerase: EHHADH; enoyl-CoA hydratase / long-chain 3-hydroxyacyl-CoA dehydrogenase: HADHA.
Step 3: 3-Hydroxypropionyl-CoA <=> 3-Hydroxypropanoate. 3-Hydroxypropanoate + CoA <=> 3-Hydroxypropionyl-CoA + H2O (R03158, EC 3.1.2.4). Catalysed by 3-hydroxyisobutyryl-CoA hydrolase: HIBCH (121914758).
Step 4: 3-Hydroxypropanoate <=> 3-Oxopropanoate. Reaction R01608. No gene is listed for this step.
Step 5: 3-Oxopropanoate <=> Acetyl-CoA. 3-Oxopropanoate + CoA + NAD+ <=> Acetyl-CoA + CO2 + NADH + H+ (R00705, EC 1.2.1.18, 1.2.1.27). Catalysed by malonate-semialdehyde dehydrogenase (acetylating) / methylmalonate-semialdehyde dehydrogenase: ALDH6A1 (121919227). Alternatively: 3-Oxopropanoate + CoA + NADP+ <=> Acetyl-CoA + CO2 + NADPH + H+ (R00706, EC 1.2.1.18). Catalysed by malonate-semialdehyde dehydrogenase (acetylating) / methylmalonate-semialdehyde dehydrogenase: ALDH6A1.

## Reaction sequence 98 (genes listed for only part of it)
Step 1: Xanthine <=> Urate. Reaction R02103 (XDH), as in step 7 of reaction sequence 15. Alternatively: Reaction R02107 (XDH), as in step 7 of reaction sequence 15.
Step 2: Urate <=> 5-Hydroxyisourate. Urate + Oxygen + H2O <=> 5-Hydroxyisourate + Hydrogen peroxide (R02106, EC 1.7.3.3). Catalysed by urate oxidase: 121930000.
Step 3: 5-Hydroxyisourate <=> 5-Hydroxy-2-oxo-4-ureido-2,5-dihydro-1H-imidazole-5-carboxylate. 5-Hydroxyisourate + H2O <=> 5-Hydroxy-2-oxo-4-ureido-2,5-dihydro-1H-imidazole-5-carboxylate (R06601, EC 3.5.2.17). Catalysed by 5-hydroxyisourate hydrolase: 121937479.
Step 4: 5-Hydroxy-2-oxo-4-ureido-2,5-dihydro-1H-imidazole-5-carboxylate <=> (S)-Allantoin. Reaction R06604. No gene is listed for this step.
Step 5: (S)-Allantoin <=> Allantoate. (S)-Allantoin + H2O <=> Allantoate (R02425, EC 3.5.2.5). Catalysed by allantoinase: 121925945.
Step 6: Allantoate <=> Urea. Allantoate + H2O <=> (S)-Ureidoglycolate + Urea (R02422, EC 3.5.3.4). Catalysed by allantoicase: ALLC (121918914).

## Reaction sequence 99 (genes listed for only part of it)
Step 1: L-Glutamyl-tRNA(Glu) <=> (S)-4-Amino-5-oxopentanoate. Reaction R04109. No gene is listed for this step.
Step 2: (S)-4-Amino-5-oxopentanoate <=> 5-Aminolevulinate. Reaction R02272. No gene is listed for this step.
Step 3: 5-Aminolevulinate <=> Porphobilinogen. Reaction R00036 (ALAD), as in step 2 of reaction sequence 21.
Step 4: Porphobilinogen <=> Hydroxymethylbilane. Reaction R00084 (HMBS), as in step 3 of reaction sequence 21.
Step 5: Hydroxymethylbilane <=> Uroporphyrinogen III. Reaction R03165 (UROS), as in step 4 of reaction sequence 21.
Step 6: Uroporphyrinogen III <=> Coproporphyrinogen III. Reaction R03197 (UROD), as in step 5 of reaction sequence 21.
Step 7: Coproporphyrinogen III <=> Coproporphyrin III. Coproporphyrinogen III + 3 Oxygen <=> Coproporphyrin III + 3 Hydrogen peroxide (R04178, EC 1.3.3.15). Catalysed by protoporphyrinogen/coproporphyrinogen III oxidase: PPOX.
Step 8: Coproporphyrin III <=> Fe-coproporphyrin III. Fe-coproporphyrin III + 2 H+ <=> Coproporphyrin III + Fe2+ (R11329, EC 4.99.1.9). Catalysed by protoporphyrin/coproporphyrin ferrochelatase: FECH.
Step 9: Fe-coproporphyrin III <=> Heme. Reaction R11522. No gene is listed for this step.

## Reaction sequence 100 (genes listed for only part of it)
Step 1: [Protein]-L-serine + UDP-N-acetyl-D-galactosamine <=> Tn antigen. UDP-N-acetyl-D-galactosamine + [Protein]-L-serine <=> UDP + Tn antigen (R05907, EC 2.4.1.41). Catalysed by polypeptide N-acetylgalactosaminyltransferase: GALNT14 (121914787), GALNT9 (121916735), 121917321, GALNT2 (121918993), GALNT18 (121919428), GALNT5 (121919593), GALNT16 (121919783), GALNT10 (121922040), GALNT6 (121924420), GALNT12 (121929077), GALNT7 (121931094), GALNTL6 (121932091), GALNT15 (121932562), GALNT11 (121934370), GALNT1 (121934425), 121935549, GALNT13 (121937501).
Step 2: Tn antigen <=> Thomsen-Friedenreich antigen. UDP-D-galactose + Tn antigen <=> UDP + Thomsen-Friedenreich antigen (R05908, EC 2.4.1.122). Catalysed by glycoprotein-N-acetylgalactosamine 3-beta-galactosyltransferase: 121922342, C1GALT1 (121934781); C1GALT1-specific chaperone 1: C1GALT1C1 (121937399).
Step 3: Thomsen-Friedenreich antigen <=> (Gal)1 (GalNAc)1 (GlcNAc)1 (Ser/Thr)1. UDP-N-acetyl-D-glucosamine + Thomsen-Friedenreich antigen <=> UDP + G00025 (R05912, EC 2.4.1.102). Catalysed by beta-1,3-galactosyl-O-glycosyl-glycoprotein beta-1,6-N-acetylglucosaminyltransferase: GCNT1 (121924415); N-acetylglucosaminyltransferase 3, mucin type: GCNT3 (121935684); beta-1,6-N-acetylglucosaminyltransferase 4: GCNT4 (121922519).
Step 4: From the product of step 1: Tn antigen <=> (GalNAc)1 (GlcNAc)1 (Ser/Thr)1. Reaction R05909. No gene is listed for this step.
Step 5: (GalNAc)1 (GlcNAc)1 (Ser/Thr)1 <=> (GalNAc)1 (GlcNAc)2 (Ser/Thr)1. UDP-N-acetyl-D-glucosamine + G00028 <=> UDP + G00029 (R05915, EC 2.4.1.148). Catalysed by N-acetylglucosaminyltransferase 3, mucin type: GCNT3.
Step 6: From the product of step 1: Tn antigen <=> (GalNAc)1 (GlcNAc)1 (Ser/Thr)1. UDP-N-acetyl-D-glucosamine + Tn antigen <=> UDP + G00031 (R05910, EC 2.4.1.102). Catalysed by beta-1,3-galactosyl-O-glycosyl-glycoprotein beta-1,6-N-acetylglucosaminyltransferase: GCNT1.

## Reaction sequence 101 (genes listed for only part of it)
Step 1: L-Aspartate <=> Iminoaspartate. L-Aspartate + NAD+ <=> Iminoaspartate + NADH + H+ (R07410, EC 1.4.1.21). Catalysed by aspartate dehydrogenase: ASPDH (121933505). Alternatively: L-Aspartate + NADP+ <=> Iminoaspartate + NADPH + H+ (R07407, EC 1.4.1.21). Catalysed by aspartate dehydrogenase: ASPDH.
Step 2: Iminoaspartate <=> Quinolinate. Reaction R04292. No gene is listed for this step.
Step 3: Quinolinate <=> Nicotinate D-ribonucleotide. Reaction R03348 (QPRT), as in step 7 of reaction sequence 23.
Step 4: Nicotinate D-ribonucleotide <=> Deamino-NAD+. Reaction R03005 (121915335, NMNAT3, NMNAT2, NMNAT1), as in step 8 of reaction sequence 23.
Step 5: Deamino-NAD+ <=> NAD+. Reaction R00257 (NADSYN1), as in step 9 of reaction sequence 23.

## Reaction sequence 102 (genes listed for only part of it)
Step 1: Uracil <=> 5,6-Dihydrouracil. Reaction R00978 or R00977. No gene is listed for this step.
Step 2: 5,6-Dihydrouracil <=> 3-Ureidopropionate. 5,6-Dihydrouracil + H2O <=> 3-Ureidopropionate (R02269, EC 3.5.2.2). Catalysed by dihydropyrimidinase: DPYS (121928377).
Step 3: 3-Ureidopropionate <=> beta-Alanine. 3-Ureidopropionate + H2O <=> beta-Alanine + CO2 + Ammonia (R00905, EC 3.5.1.6). Catalysed by beta-ureidopropionase: UPB1 (121936350).
Step 4: New starting compound: Thymine <=> (R)-5,6-Dihydrothymine. Reaction R01415 or R11026. No gene is listed for this step.
Step 5: (R)-5,6-Dihydrothymine <=> (R)-3-Ureidoisobutyrate. (R)-5,6-Dihydrothymine + H2O <=> (R)-3-Ureidoisobutyrate (R03055, EC 3.5.2.2). Catalysed by dihydropyrimidinase: DPYS.
Step 6: (R)-3-Ureidoisobutyrate <=> (R)-3-Amino-2-methylpropanoate. (R)-3-Ureidoisobutyrate + H2O <=> (R)-3-Amino-2-methylpropanoate + CO2 + Ammonia (R04666, EC 3.5.1.6). Catalysed by beta-ureidopropionase: UPB1.

## Reaction sequence 103
Step 1: Octanoyl-[acp] <=> [Lipoyl-carrier protein E2]-N6-octanoyl-L-lysine. Octanoyl-[acp] + Lipoyl-carrier protein E2 <=> [Lipoyl-carrier protein E2]-N6-octanoyl-L-lysine + Acyl-carrier protein (R12427, EC 2.3.1.181). Catalysed by lipoyltransferase 1: LIPT1.
Step 2: [Lipoyl-carrier protein E2]-N6-octanoyl-L-lysine <=> Enzyme N6-(dihydrolipoyl)lysine. [Lipoyl-carrier protein E2]-N6-octanoyl-L-lysine + [Fe-S] cluster scaffold protein carrying a [4Fe-4S]2+ cluster + 2 S-Adenosyl-L-methionine + 2 Reduced [2Fe-2S] ferredoxin + 8 H+ <=> Enzyme N6-(dihydrolipoyl)lysine + [Fe-S] cluster scaffold protein + 2 Hydrogen sulfide + 4 Fe2+ + 2 L-Methionine + 2 5'-Deoxyadenosine + 2 Oxidized [2Fe-2S] ferredoxin (R12423, EC 2.8.1.8). Catalysed by lipoyl synthase: LIAS.
Step 3: From the substrate of step 1: Octanoyl-[acp] <=> [Glycine cleavage system H]-N6-octanoyl-L-lysine. Reaction R12428 (LIPT2), as in step 1 of reaction sequence 79.
Step 4: [Glycine cleavage system H]-N6-octanoyl-L-lysine <=> Dihydrolipoylprotein. Reaction R12424 (LIAS), as in step 2 of reaction sequence 79.

## Reaction sequence 104 (genes listed for only part of it)
Step 1: Betaine <=> N,N-Dimethylglycine. Reaction R13016. No gene is listed for this step.
Step 2: N,N-Dimethylglycine <=> Sarcosine. Reaction R01565 (DMGDH), as in step 2 of reaction sequence 80.
Step 3: Sarcosine <=> Glycine. Sarcosine + H2O + Oxygen <=> Glycine + Formaldehyde + Hydrogen peroxide (R00610, EC 1.5.3.1). Catalysed by sarcosine oxidase / L-pipecolate oxidase: PIPOX (121916875).
Step 4: Glycine <=> L-Serine. Reaction R00945 (SHMT1, SHMT2), as in step 1 of reaction sequence 40.
Step 5: L-Serine <=> Pyruvate. L-Serine <=> Pyruvate + Ammonia (R00220, EC 4.3.1.17, 4.3.1.19). Catalysed by threonine dehydratase: 121925874; L-serine/L-threonine ammonia-lyase: 121916451, SDS (121916452).

## Reaction sequence 105 (genes listed for only part of it)
Step 1: Progesterone <=> 11-Deoxycorticosterone. Progesterone + [Reduced NADPH---hemoprotein reductase] + Oxygen <=> 11-Deoxycorticosterone + [Oxidized NADPH---hemoprotein reductase] + H2O (R02213, EC 1.14.14.16). Catalysed by steroid 21-monooxygenase: 121921953.
Step 2: 11-Deoxycorticosterone <=> Corticosterone. 11-Deoxycorticosterone + 2 Reduced ferredoxin + Oxygen + 2 H+ <=> Corticosterone + 2 Oxidized ferredoxin + H2O (R03851, EC 1.14.15.4). Catalysed by steroid 11beta-monooxygenase: 121929727.
Step 3: Corticosterone <=> 18-Hydroxycorticosterone. Reaction R03262. No gene is listed for this step.
Step 4: 18-Hydroxycorticosterone <=> Aldosterone. Reaction R03263. No gene is listed for this step.

## Reaction sequence 106 (genes listed for only part of it)
Step 1: Cholic acid <=> Choloyl-CoA. Reaction R02794. No gene is listed for this step.
Step 2: Choloyl-CoA <=> Taurocholate. Choloyl-CoA + Taurine <=> CoA + Taurocholate (R03720, EC 2.3.1.65). Catalysed by bile acid-CoA:amino acid N-acyltransferase: 121930998.
Step 3: From the product of step 1: Choloyl-CoA <=> Glycocholate. Choloyl-CoA + Glycine <=> CoA + Glycocholate (R03718, EC 2.3.1.65). Catalysed by bile acid-CoA:amino acid N-acyltransferase: 121930998.

## Reaction sequence 107 (genes listed for only part of it)
Step 1: Lactosylceramide <=> GM3. Reaction R05937. No gene is listed for this step.

This pathway is Metabolic pathways - Sceloporus undulatus (fence lizard).
KEGG pathway sund01100
